Purine metabolism in Clostridium phoceensis
Subsystem of 1650661.0 (lanl/friendlyNets), a genome-scale metabolic model of Clostridium phoceensis. It holds 54 reactions and 39 genes.
The model file names no subsystems; reactions are grouped by the subsystem or pathway that their identifiers have in BiGG, VMH, KEGG or MetaCyc, so a group may be only a fragment of its pathway.

1. XTP pyrophosphohydrolase (rxn01962_c0), EC 3.6.1.-, 3.6.1.19, 3.6.1.66
   XTP + H2O → XMP + PPi + 2 H+  (cytosol)
   Genes: WP_050623839.1

2. Xanthosine-5'-phosphate:L-glutamine amido-ligase (AMP-forming) (rxn00917_c0), EC 6.3.5.2
   H2O + ATP + L-Glutamine + XMP → PPi + AMP + L-Glutamate + 3 H+ + GMP  (cytosol)
   Genes: WP_050624084.1 or WP_050624991.1 or WP_050624084.1 or WP_050624991.1

3. Guanosine 5'-monophosphate phosphohydrolase (rxn00913_c0), EC 3.1.3.5
   GMP + H2O → Guanosine + Phosphate  (cytosol)
   Genes: WP_050623496.1 or WP_077138684.1

4. guanosine:phosphate alpha-D-ribosyltransferase (rxn01548_c0), EC 2.4.2.1, 2.4.2.15
   Phosphate + Guanosine ⇌ Guanine + Ribose 1-phosphate  (cytosol)
   Genes: WP_050623314.1

5. GMP:diphosphate 5-phospho-alpha-D-ribosyltransferase (rxn00915_c0), EC 2.4.2.22, 2.4.2.7, 2.4.2.8
   PRPP + Guanine → PPi + H+ + GMP  (cytosol)
   Genes: WP_050625406.1

6. ATP:GMP phosphotransferase (rxn00239_c0), EC 2.7.4.8
   ATP + H+ + GMP ⇌ ADP + GDP  (cytosol)
   Genes: WP_050624832.1

7. Deoxyguanosine:orthophosphate ribosyltransferase (rxn01446_c0), EC 2.4.2.1, 2.4.2.4
   Phosphate + Deoxyguanosine ⇌ Guanine + deoxyribose-1-phosphate  (cytosol)
   Genes: WP_050623314.1

8. Deoxyadenosine:orthophosphate ribosyltransferase (rxn01859_c0), EC 2.4.2.1
   Deoxyadenosine + Phosphate ⇌ deoxyribose-1-phosphate + Adenine  (cytosol)
   Genes: WP_050623314.1

9. Adenosine:phosphate alpha-D-ribosyltransferase (rxn01138_c0), EC 2.4.2.1
   Phosphate + Adenosine ⇌ Adenine + Ribose 1-phosphate  (cytosol)
   Genes: WP_050623314.1

10. AMP phosphoribohydrolase (rxn00131_c0), EC 3.2.2.4
   ribose-5-phosphate + Adenine → H2O + AMP  (cytosol)

11. inosine:phosphate alpha-D-ribosyltransferase (rxn01358_c0), EC 2.4.2.1, 2.4.2.15
   Phosphate + Inosine ⇌ Ribose 1-phosphate + HYXN  (cytosol)
   Genes: WP_050623314.1

12. IMP:diphosphate phospho-D-ribosyltransferase (rxn00836_c0), EC 2.4.2.8
   PRPP + HYXN → PPi + H+ + IMP  (cytosol)
   Genes: WP_050625406.1

13. IMP:L-aspartate ligase (GDP-forming) (rxn00838_c0), EC 6.3.4.4
   GTP + L-Aspartate + IMP → Phosphate + GDP + 2 H+ + Adenylosuccinate  (cytosol)
   Genes: WP_050623854.1

14. N6-(1,2-dicarboxyethyl)AMP AMP-lyase (fumarate-forming) (rxn00800_c0), EC 4.3.2.2
   Adenylosuccinate ⇌ AMP + Fumarate  (cytosol)
   Genes: WP_050624811.1 or WP_050623534.1 or WP_050624811.1

15. 1-(5'-Phosphoribosyl)-5-amino-4-(N-succinocarboxamide)-imidazole AMP-lyase (rxn03136_c0), EC 4.3.2.2
   SAICAR ⇌ H+ + Fumarate + AICAR  (cytosol)
   Genes: WP_050624811.1 or WP_050623534.1

16. 10-Formyltetrahydrofolate:5'-phosphoribosyl-5-amino-4-imidazolecarboxamide formyltransferase (rxn03137_c0), EC 2.1.2.3
   10-Formyltetrahydrofolate + AICAR ⇌ Tetrahydrofolate + FAICAR  (cytosol)
   Genes: WP_050623557.1

17. 10-Formyltetrahydrofolate:5'-phosphoribosylglycinamide formyltransferase (rxn03004_c0), EC 2.1.2.2
   10-Formyltetrahydrofolate + GAR ⇌ H+ + Tetrahydrofolate + N-Formyl-GAR  (cytosol)
   Genes: WP_050623560.1

18. 5'-Phosphoribosylformylglycinamide:L-glutamine amido-ligase (ADP-forming) (rxn03084_c0), EC 6.3.5.3
   H2O + ATP + L-Glutamine + N-Formyl-GAR → ADP + Phosphate + L-Glutamate + H+ + 5'-Phosphoribosylformylglycinamidine  (cytosol)
   Genes: WP_082203471.1 and WP_082203471.1

19. 2-(Formamido)-N1-(5-phosphoribosyl)acetamidine cyclo-ligase (ADP-forming) (rxn02937_c0), EC 6.3.3.1
   5'-Phosphoribosylformylglycinamidine + ATP → AIR + ADP + Phosphate + H+  (cytosol)
   Genes: WP_050623561.1

20. IMP 1,2-hydrolase (decyclizing) (rxn00832_c0), EC 2.1.2.3, 3.5.4.10
   H2O + IMP ⇌ FAICAR  (cytosol)
   Genes: WP_050623558.1

21. Inosine 5'-monophosphate phosphohydrolase (rxn00831_c0), EC 3.1.3.5, 3.1.3.99
   H2O + IMP → Phosphate + Inosine  (cytosol)
   Genes: WP_077138684.1 or WP_050623496.1

22. IMP:NAD+ oxidoreductase (rxn00834_c0), EC 1.1.1.205
   H2O + NAD + IMP ⇌ NADH + H+ + XMP  (cytosol)
   Genes: WP_050623882.1 or WP_050623761.1

23. Xanthosine 5'-phosphate phosphohydrolase (rxn01961_c0), EC 3.1.3.5
   H2O + XMP → Xanthosine + Phosphate  (cytosol)
   Genes: WP_050623496.1 or WP_077138684.1

24. Xanthosine:orthophosphate ribosyltransferase (rxn01649_c0), EC 2.4.2.-, 2.4.2.1
   Phosphate + Xanthosine ⇌ XAN + Ribose 1-phosphate  (cytosol)
   Genes: WP_050623314.1

25. XMP:pyrophosphate phosphoribosyltransferase (rxn01544_c0), EC 2.4.2.22, 2.4.2.8
   XAN + PRPP → PPi + H+ + XMP  (cytosol)
   Genes: WP_050623150.1

26. Deoxyinosine:orthophosphate ribosyltransferase (rxn01985_c0), EC 2.4.2.1, 2.4.2.4
   Deoxyinosine + Phosphate ⇌ HYXN + deoxyribose-1-phosphate  (cytosol)
   Genes: WP_050623314.1

27. ATP:adenylylsulfate 3'-phosphotransferase (rxn00361_c0), EC 2.7.1.25
   APS + ATP → 3-phosphoadenylylsulfate + ADP + H+  (cytosol)
   Genes: WP_050624930.1

28. guanosine-3',5'-bis(diphosphate) 3'-diphosphohydrolase (rxn00242_c0), EC 3.1.7.2
   Guanosine 3',5'-bis(diphosphate) + H2O → GDP + PPi  (cytosol)
   Genes: WP_050622567.1

29. Inosine 5'-triphosphate pyrophosphohydrolase (rxn00514_c0), EC 3.6.1.-, 3.6.1.19, 3.6.1.8
   ITP + H2O → PPi + 2 H+ + IMP  (cytosol)
   Genes: WP_050623839.1

30. ATP:AMP phosphotransferase (rxn00097_c0), EC 2.7.4.3
   ATP + AMP + H+ ⇌ 2 ADP  (cytosol)
   Genes: WP_050625386.1

31. 2'-Deoxyguanosine 5'-triphosphate:oxydized-thioredoxin 2'-oxidoreductase (rxn05234_c0), EC 1.17.4.2
   GTP + trdrd → H2O + dGTP + trdox  (cytosol)
   Genes: WP_050623268.1 or WP_242850283.1

32. dGTP:pyruvate 2-O-phosphotransferase (rxn01354_c0), EC 2.7.1.40
   dGTP + Pyruvate ⇌ dGDP + Phosphoenolpyruvate + H+  (cytosol)
   Genes: WP_050623679.1

33. dATP:pyruvate 2-O-phosphotransferase (rxn00840_c0), EC 2.7.1.40
   Pyruvate + dATP ⇌ Phosphoenolpyruvate + H+ + dADP  (cytosol)
   Genes: WP_050623679.1

34. ATP:dAMP phosphotransferase (rxn01127_c0), EC 2.7.4.11, 2.7.4.3
   dAMP + ATP + H+ ⇌ ADP + dADP  (cytosol)
   Genes: WP_050625386.1

35. ATP:(d)GMP phosphotransferase (rxn01509_c0), EC 2.7.4.12, 2.7.4.8
   ATP + H+ + dGMP ⇌ ADP + dGDP  (cytosol)
   Genes: WP_050624832.1

36. 2'-Deoxyguanosine 5'-triphosphate diphosphohydrolase (rxn01351_c0), EC 3.6.1.-, 3.6.1.19
   H2O + dGTP → PPi + 2 H+ + dGMP  (cytosol)
   Genes: WP_050623317.1

37. 2'-Deoxyguanosine 5'-monophosphate phosphohydrolase (rxn01445_c0), EC 3.1.3.5
   dGMP + H2O → Deoxyguanosine + Phosphate  (cytosol)
   Genes: WP_050623496.1 or WP_077138684.1

38. 5-phosphoribosylamine:diphosphate phospho-alpha-D-ribosyltransferase (glutamate-amidating) (rxn00790_c0), EC 2.4.2.14
   H2O + L-Glutamine + PRPP → 5-Phosphoribosylamine + PPi + L-Glutamate + H+  (cytosol)
   Genes: WP_050624968.1 or WP_050623562.1

39. 5-Phospho-D-ribosylamine:glycine ligase (ADP-forming) (rxn02895_c0), EC 6.3.4.13
   ATP + Glycine + 5-Phosphoribosylamine → ADP + Phosphate + H+ + GAR  (cytosol)
   Genes: WP_050623555.1

40. Adenosine 5'-monophosphate phosphohydrolase (rxn00132_c0), EC 3.1.3.5
   H2O + AMP → Adenosine + Phosphate  (cytosol)
   Genes: WP_077138684.1

41. 5-carboxyamino-1-(5-phospho-D-ribosyl)imidazole carboxymutase (rxn05115_c0), EC 5.4.99.18
   5-phosphoribosyl-5-carboxyaminoimidazole ⇌ 5'-Phosphoribosyl-4-carboxy-5-aminoimidazole  (cytosol)
   Genes: WP_050623564.1

42. 1-(5-Phosphoribosyl)-5-amino-4-carboxyimidazole:L-aspartate ligase (ADP-forming) (rxn03147_c0), EC 6.3.2.6
   5'-Phosphoribosyl-4-carboxy-5-aminoimidazole + ATP + L-Aspartate → SAICAR + ADP + Phosphate + H+  (cytosol)
   Genes: WP_050623563.1

43. ADPribose ribophosphohydrolase (rxn00775_c0), EC 3.6.1.-, 3.6.1.13, 3.6.1.21
   ADPribose + H2O → AMP + 2 H+ + ribose-5-phosphate  (cytosol)
   Genes: WP_050623464.1

44. GTP:pyruvate 2-O-phosphotransferase (rxn00304_c0), EC 2.7.1.40
   Pyruvate + GTP → GDP + Phosphoenolpyruvate + H+  (cytosol)
   Genes: WP_050623679.1

45. ATP:GTP 3'-diphosphotransferase (rxn00303_c0), EC 2.7.6.5
   ATP + GTP → Guanosine 5'-triphosphate,3'-diphosphate + AMP + 2 H+  (cytosol)
   Genes: WP_050622567.1

46. GTP phosphohydrolase (vesicle-releasing) (rxn00241_c0), EC 3.6.1.15, 3.6.1.5, 3.6.5.1
   H2O + GTP → Phosphate + GDP + H+  (cytosol)
   Genes: WP_050624824.1 or WP_050622559.1 or WP_050623585.1 or WP_050625058.1

47. 2'-Deoxyadenosine 5'-monophosphate phosphohydrolase (rxn01507_c0), EC 3.1.3.5
   H2O + dAMP → Phosphate + Deoxyadenosine  (cytosol)
   Genes: WP_050623496.1 or WP_077138684.1

48. GTP diphosphohydrolase (diphosphate-forming) (rxn00301_c0), EC 3.6.1.19, 3.6.1.8
   H2O + GTP → PPi + 2 H+ + GMP  (cytosol)
   Genes: WP_050623317.1

49. 2'-Deoxyguanosine 5'-diphosphate:oxidized-thioredoxin 2'-oxidoreductase (rxn05233_c0), EC 1.17.4.1
   GDP + trdrd → H2O + dGDP + trdox  (cytosol)
   Genes: WP_050625155.1 or WP_050623669.1 or WP_187120335.1

50. ATP diphosphohydrolase (diphosphate-forming) (rxn00063_c0), EC 3.6.1.8
   H2O + ATP → PPi + AMP + 2 H+  (cytosol)
   Genes: WP_050623317.1

51. 2'-Deoxyinosine-5'-triphosphate pyrophosphohydrolase (rxn02518_c0), EC 3.6.1.-, 3.6.1.19
   dITP + H2O → dIMP + PPi + 2 H+  (cytosol)
   Genes: WP_050623839.1

52. 2'-Deoxyadenosine 5'-triphosphate:oxydized-thioredoxin 2'-oxidoreductase (rxn05232_c0), EC 1.17.4.2
   ATP + trdrd → H2O + dATP + trdox  (cytosol)
   Genes: WP_050623268.1 or WP_242850283.1

53. rxn04457 (rxn04457_c0)
   5-Hydroxy-2-oxo-4-ureido-2,5-dihydro-1H-imidazole-5-carboxylate → (R)-Allantoin + CO2  (cytosol)

54. ATP:GDP phosphotransferase (rxn00237_c0), EC 2.7.4.6
   ATP + GDP → ADP + GTP  (cytosol)

Genes: WP_050625406.1, WP_050623314.1, WP_050624811.1, WP_050623534.1, WP_050623839.1, WP_050624930.1, WP_050622567.1, WP_050625386.1, WP_050623496.1, WP_077138684.1, WP_050623679.1, WP_050624084.1, WP_050624991.1, WP_050623268.1, WP_242850283.1, WP_050624968.1, WP_050623562.1, WP_050623854.1, WP_050624832.1, WP_050623563.1, WP_050623150.1, WP_050623558.1, WP_050623564.1, WP_050623464.1, WP_050623555.1, WP_050623561.1, WP_050623557.1, WP_050623882.1, WP_050623761.1, WP_050624824.1, WP_050622559.1, WP_050623585.1, WP_050625058.1, WP_050623317.1, WP_082203471.1, WP_050625155.1, WP_050623669.1, WP_187120335.1, WP_050623560.1